One subsystem of 1841868.3 (emmamglass/ProbioticsAndWomensHealth), a genome-scale metabolic model of Provencibacterium massiliense: 3 reactions and 4 genes.
The model file names no subsystems; reactions are grouped by the subsystem or pathway that their identifiers have in BiGG, VMH, KEGG or MetaCyc, so a group may be only a fragment of its pathway.
Gene identifiers with a prefix, such as cazo:G3A45_08030, appear to be sequence matches in KEGG and can belong to other species.

1. Perillyl-alcohol:NAD+ oxidoreductase, EC 1.1.1.144
   Perillyl alcohol + NAD ⇌ Perillaldehyde + NADH + H+  (cytosol)
   Genes: ag:AAC25032

2. Aldehyde:NAD+ oxidoreductase, EC 1.2.1.3
   H2O + NAD + Perillaldehyde ⇌ Perillic acid + NADH + 2 H+  (cytosol)
   Genes: cazo:G3A45_08030

3. 4-isopropenyl-7-methyloxepan-2-one lactonohydrolase, EC 3.1.1.83
   (4S,7R)-4-Isopropenyl-7-methyl-2-oxo-oxepanone + H2O → (3S)-6-Hydroxy-3-isopropenyl-heptanoate + H+  (cytosol)
   Genes: lmoi:VV02_08280 or mhey:H2LOC_009330

Subsystem: Limonene and pinene degradation